One subsystem of Zm_model_may_06_anaerobic_GF_2026_isobutanol (nnguyen3/Zmobilis-OptKnock), a genome-scale metabolic model of Zymomonas mobilis subsp. mobilis ZM4 = ATCC 31821: 26 reactions and 31 genes.

1. Dihydroorotase, EC 3.5.2.3
   (S)-Dihydroorotate + H2O ⇌ H+ + N-Carbamoyl-L-aspartate  (cytosol)
   Genes: ZMO1_ZMO0792 or ZMO1_ZMO1689

2. Orotidine-5'-phosphate decarboxylase, EC 4.1.1.23
   H+ + Orotidine 5'-phosphate → UMP + CO2  (cytosol)
   Genes: ZMO1_ZMO0587

3. Dihydroorotic acid (menaquinone-8)
   (S)-Dihydroorotate + Menaquinone 8 → Menaquinol 8 + Orotate  (cytosol)
   Genes: ZMO1_ZMO0120

4. Orotate phosphoribosyltransferase, EC 2.4.2.10
   Orotidine 5'-phosphate + Diphosphate ⇌ 5-Phospho-alpha-D-ribose 1-diphosphate + Orotate  (cytosol)
   Genes: ZMO1_ZMO1707

5. Glutamine phosphoribosyldiphosphate amidotransferase, EC 2.4.2.14
   L-Glutamine + H2O + 5-Phospho-alpha-D-ribose 1-diphosphate → Diphosphate + L-Glutamate + 5-Phospho-beta-D-ribosylamine  (cytosol)
   Genes: ZMO1_ZMO1557 and ZMO1_ZMO0200

6. Phosphoribosylglycinamide synthase, EC 6.3.4.13
   ATP + Glycine + 5-Phospho-beta-D-ribosylamine ⇌ H+ + ADP + Phosphate + N1-(5-Phospho-D-ribosyl)glycinamide  (cytosol)
   Genes: ZMO1_ZMO0299

7. GAR transformylase-T, EC 2.1.2, 2.1.2.-
   ATP + Formate + N1-(5-Phospho-D-ribosyl)glycinamide → H+ + ADP + Phosphate + N2-Formyl-N1-(5-phospho-D-ribosyl)glycinamide  (cytosol)
   Genes: ZMO1_ZMO0708

8. Phosphoribosylglycinamide formyltransferase, EC 2.1.2.2
   10-Formyltetrahydrofolate + N1-(5-Phospho-D-ribosyl)glycinamide ⇌ H+ + 5,6,7,8-Tetrahydrofolate + N2-Formyl-N1-(5-phospho-D-ribosyl)glycinamide  (cytosol)
   Genes: ZMO1_ZMO0708

9. Phosphoribosylformylglycinamidine synthase, EC 6.3.5.3
   ATP + L-Glutamine + H2O + N2-Formyl-N1-(5-phospho-D-ribosyl)glycinamide → 2-(Formamido)-N1-(5-phospho-D-ribosyl)acetamidine + H+ + ADP + Phosphate + L-Glutamate  (cytosol)
   Genes: ZMO1_ZMO1531 and ZMO1_ZMO0820 and ZMO1_ZMO1532

10. Phosphoribosylaminoimidazole synthase, EC 6.3.3.1
   2-(Formamido)-N1-(5-phospho-D-ribosyl)acetamidine + ATP → 2 H+ + ADP + 5-amino-1-(5-phospho-D-ribosyl)imidazole + Phosphate  (cytosol)
   Genes: ZMO1_ZMO0709

11. Phosphoribosylaminoimidazole carboxylase, EC 6.3.4.18
   5-amino-1-(5-phospho-D-ribosyl)imidazole + ATP + Bicarbonate → H+ + ADP + Phosphate + 5-phosphoribosyl-5-carboxyaminoimidazole  (cytosol)
   Genes: ZMO1_ZMO1421

12. Phosphoribosylaminoimidazole carboxylase (mutase rxn), EC 5.4.99.18
   5-amino-1-(5-phospho-D-ribosyl)imidazole-4-carboxylate ⇌ 5-phosphoribosyl-5-carboxyaminoimidazole  (cytosol)
   Genes: ZMO1_ZMO105 or ZMO1_ZMO1420

13. Phosphoribosylaminoimidazolecarboxamide formyltransferase, EC 2.1.2.3
   10-Formyltetrahydrofolate + 5-Amino-1-(5-Phospho-D-ribosyl)imidazole-4-carboxamide ⇌ 5,6,7,8-Tetrahydrofolate + 5-Formamido-1-(5-phospho-D-ribosyl)imidazole-4-carboxamide  (cytosol)
   Genes: ZMO1_ZMO0027

14. IMP cyclohydrolase, EC 2.1.2.3, 3.5.4.10
   IMP + H2O ⇌ 5-Formamido-1-(5-phospho-D-ribosyl)imidazole-4-carboxamide  (cytosol)
   Genes: ZMO1_ZMO0027

15. CTP synthase (glutamine), EC 6.3.4.2
   ATP + UTP + L-Glutamine + H2O → 2 H+ + CTP + ADP + Phosphate + L-Glutamate  (cytosol)
   Genes: ZMO1_ZMO0462 and ZMO1_ZMO1036

16. Aspartate carbamoyltransferase, EC 2.1.3.2
   L-Aspartate + Carbamoyl phosphate → H+ + Phosphate + N-Carbamoyl-L-aspartate  (cytosol)
   Genes: ZMO1_ZMO0791

17. Phosphoribosylaminoimidazolesuccinocarboxamide synthase, EC 6.3.2.6
   L-Aspartate + 5-amino-1-(5-phospho-D-ribosyl)imidazole-4-carboxylate + ATP → H+ + ADP + Phosphate + (S)-2-[5-Amino-1-(5-phospho-D-ribosyl)imidazole-4-carboxamido]succinate  (cytosol)
   Genes: ZMO1_ZMO0709 or ZMO1_ZMO1052

18. Adenylosuccinate lyase, EC 4.3.2.2
   (S)-2-[5-Amino-1-(5-phospho-D-ribosyl)imidazole-4-carboxamido]succinate ⇌ 5-Amino-1-(5-Phospho-D-ribosyl)imidazole-4-carboxamide + Fumarate  (cytosol)
   Genes: ZMO1_ZMO0662

19. Adenylsuccinate lyase, EC 4.3.2.2
   N6-(1,2-Dicarboxyethyl)-AMP ⇌ Fumarate + AMP  (cytosol)
   Genes: ZMO1_ZMO0662

20. YUMP synthetase
   Alpha-D-Ribose 5-phosphate + Uracil ⇌ H2O + Pseudouridine 5 phosphate  (cytosol)
   Genes: (ZMO1_ZMO0810 and ZMO1_ZMO0551) or (ZMO1_ZMO0576 and ZMO1_ZMO0439 and ZMO1_ZMO0750)

21. Purine Nucleoside Phorphoramidase
   GMP-N-?-(N-?-acetyl lysine methyl ester) 5'-phosphoramidate + H2O → N-?-acetyl lysine methyl ester + GMP  (cytosol)
   Genes: ZMO1_ZMO1498

22. GMP reductase, EC 1.7.1.7
   2 H+ + GMP + NADPH → IMP + Ammonium + NADP+  (cytosol)
   Genes: ZMO1_ZMO1321

23. IMP dehydrogenase, EC 1.1.1.205
   IMP + NAD+ + H2O → H+ + Xanthosine 5'-phosphate + NADH  (cytosol)
   Genes: ZMO1_ZMO1321

24. GMP synthase, EC 6.3.5.2
   ATP + L-Glutamine + Xanthosine 5'-phosphate + H2O → 2 H+ + Diphosphate + L-Glutamate + GMP + AMP  (cytosol)
   Genes: ZMO1_ZMO1267

25. GMP synthase, EC 6.3.5.2
   Ammonium + ATP + Xanthosine 5'-phosphate → 2 H+ + Diphosphate + GMP + AMP  (cytosol)
   Genes: ZMO1_ZMO1267

26. Adenylosuccinate synthase, EC 6.3.4.4
   L-Aspartate + IMP + GTP → 2 H+ + Phosphate + GDP + N6-(1,2-Dicarboxyethyl)-AMP  (cytosol)
   Genes: ZMO1_ZMO1687

Genes: ZMO1_ZMO0792, ZMO1_ZMO1689, ZMO1_ZMO0587, ZMO1_ZMO0120, ZMO1_ZMO1707, ZMO1_ZMO0027, ZMO1_ZMO1321, ZMO1_ZMO105, ZMO1_ZMO1420, ZMO1_ZMO0662, ZMO1_ZMO0462, ZMO1_ZMO1036, ZMO1_ZMO1687, ZMO1_ZMO0791, ZMO1_ZMO1267, ZMO1_ZMO0708, ZMO1_ZMO1557, ZMO1_ZMO0200, ZMO1_ZMO0299, ZMO1_ZMO1531, ZMO1_ZMO0820, ZMO1_ZMO1532, ZMO1_ZMO1421, ZMO1_ZMO0709, ZMO1_ZMO1052, ZMO1_ZMO0810, ZMO1_ZMO0551, ZMO1_ZMO0576, ZMO1_ZMO0439, ZMO1_ZMO0750, ZMO1_ZMO1498

Subsystem: Purine and Pyrimidine Biosynthesis